# De Novo Triacylglycerol Biosynthesis TG(15:0/22:0/22:5(7Z,10Z,13Z,16Z,19Z)) (SMP0073831, PW074847)

Organism: Bos taurus
Category: Metabolic

## Description
A triglyceride (TG, triacylglycerol, TAG, or triacylglyceride) is an ester derived from glycerol and three fatty acids. Triglycerides are the main constituents of body fat in humans and other animals, as well as vegetable fat. They are also present in the blood to enable the bidirectional transference of adipose fat and blood glucose from the liver, and are a major component of human skin oils (Wikipedia). De novo biosynthesis of triglycerides is also known as the phosphatidic acid pathway, and it is mainly associated with the liver and adipose tissue. All membrane-localized enzymes are coloured dark green in the image. First, dihydroxyacetone phosphate (or glycerone phosphate) from glycolysis is used by the cytosolic enzyme glycerol-3-phosphate dehydrogenase [NAD(+)] to synthesize sn-glycerol 3-phosphate. Second, the mitochondrial outer membrane enzyme glycerol-3-phosphate acyltransferase esterifies an acyl-group to the sn-1 position of sn-glycerol 3-phosphate to form 1-acyl-sn-glycerol 3-phosphate (lysophosphatidic acid or LPA). The next three steps are localized to the endoplasmic reticulum membrane. The enzyme 1-acyl-sn-glycerol-3-phosphate acyltransferase converts LPA into phosphatidic acid (1,2-diacyl-sn-glycerol 3-phosphate) by esterifying an acyl-group to the sn-2 position of the glycerol backbone. Next, magnesium-dependent phosphatidate phosphatase catalyzes the conversion of phosphatidic acid into diacylglycerol. Last, the enzyme diacylglycerol O-acyltransferase synthesizes triacylglycerol from diacylglycerol and a fatty acyl-CoA.

## Reactions and transport
1. NADH + Dihydroxyacetone phosphate + Hydrogen Ion => NAD + Glycerol 3-phosphate; catalyst: Glycerol-3-phosphate dehydrogenase [NAD(+)], cytoplasmic (GPD1)
2. Pentadecanoyl-CoA + Glycerol 3-phosphate => Coenzyme A + LPA(15:0/0:0); catalyst: Dihydroxyacetone phosphate acyltransferase (GNPAT)
3. Transport: LPA(15:0/0:0) [Mitochondrial Outer Membrane] => LPA(15:0/0:0) [Endoplasmic Reticulum Membrane]
4. Docosanoyl-CoA + LPA(15:0/0:0) => Coenzyme A + PA(15:0/22:0); catalyst: 1-acyl-sn-glycerol-3-phosphate acyltransferase alpha (AGPAT1)
5. PA(15:0/22:0) + Water => DG(15:0/22:0/0:0) + Phosphate; catalyst: Lipin 1 (LPIN1)
6. Clupanodonoyl-CoA + DG(15:0/22:0/0:0) => Coenzyme A + TG(15:0/22:0/22:5(7Z,10Z,13Z,16Z,19Z)); catalyst: Diacylglycerol O-acyltransferase 1 (DGAT1)

## Linked pathways
Glycolysis via Dihydroxyacetone phosphate

## Proteins
Glycerol-3-phosphate dehydrogenase [NAD(+)], cytoplasmic (GPD1, Q5EA88); Dihydroxyacetone phosphate acyltransferase (GNPAT, A4IF87); Lipin 1 (LPIN1, E1BPE8); Diacylglycerol O-acyltransferase 1 (DGAT1, Q8MK44); 1-acyl-sn-glycerol-3-phosphate acyltransferase alpha (AGPAT1, Q95JH2)

## Metabolites
Clupanodonoyl-CoA; Coenzyme A; DG(15:0/22:0/0:0); Dihydroxyacetone phosphate; Docosanoyl-CoA; Glycerol 3-phosphate; Hydrogen Ion; LPA(15:0/0:0); NAD; NADH; PA(15:0/22:0); Pentadecanoyl-CoA; Phosphate; TG(15:0/22:0/22:5(7Z,10Z,13Z,16Z,19Z)); Water